A KEGG organism pathway
Organism: Syntrophomonas wolfei (Prokaryotes > Bacteria > Clostridia > Syntrophomonas)
Genes are placed on KEGG's reference pathway by orthology. The organism may not use every step.

## Reactions
Hydrogen sulfide => L-Cysteine. O-Acetyl-L-serine + Hydrogen sulfide <=> L-Cysteine + Acetate (R00897, EC 2.5.1.47). Catalysed by cysteine synthase: Swol_1438, Swol_1605.

This pathway is Sulfur cycle - Syntrophomonas wolfei.
KEGG pathway swo01320
Class: Pathway map

## Modules complete in this genome
Cysteine biosynthesis, serine => cysteine (M00021)
